Citrate cycle (TCA cycle) in Wigglesworthia glossinidia endosymbiont of Glossina morsitans morsitans (Yale colony)
Subsystem of Path2Models BMID000000141651, a genome-scale metabolic model of Wigglesworthia glossinidia endosymbiont of Glossina morsitans morsitans (Yale colony). It holds 21 reactions and 15 genes.
The model assigns no subsystems; reactions are grouped by the KEGG pathway of their KEGG reaction, so a group may be only a fragment of its pathway. Arrows are two-way because the pipeline did not curate directions.

reaction | equation | compartment | EC | gene rule | PMID
oxalosuccinate carboxy-lyase (2-oxoglutarate-forming) | H(+) + oxalatosuccinate(3-) <-> CO(2) + 2-oxoglutarate | intracellular | 1.1.1.41, 1.1.1.42, 4.1.1.- | - | -
R00621 | 2 H(+) + 2-oxoglutarate + Thiamine diphosphate <-> CO(2) + 3-Carboxy-1-hydroxypropyl-ThPP | intracellular | 1.2.4.2 | WIGMOR_0343 or WIGMOR_0344 or WIGMOR_0449 | -
R03316 | [Dihydrolipoyllysine-residue succinyltransferase] S-succinyldihydrolipoyllysine + Thiamine diphosphate <-> 3-Carboxy-1-hydroxypropyl-ThPP + Enzyme N6-(lipoyl)lysine | intracellular | 1.2.4.2 | WIGMOR_0343 or WIGMOR_0344 or WIGMOR_0449 | -
R03270 | H(+) + [Dihydrolipoyllysine-residue acetyltransferase] S-acetyldihydrolipoyllysine + Thiamine diphosphate <-> 2-Hydroxyethyl-ThPP + Enzyme N6-(lipoyl)lysine | intracellular | 1.2.4.1 | WIGMOR_0447 or WIGMOR_0448 or WIGMOR_0449 | -
pyruvate:thiamin diphosphate acetaldehydetransferase (decarboxylating) | H(+) + H(+) + pyruvate + Thiamine diphosphate <-> CO(2) + 2-Hydroxyethyl-ThPP | intracellular | 1.2.4.1, 2.2.1.6, 4.1.1.1 | WIGMOR_0447 or WIGMOR_0448 or WIGMOR_0449 | -
ATP:oxaloacetate carboxy-lyase (transphosphorylating;phosphoenolpyruvate-forming) | CO(2) + ADP + phosphoenolpyruvate <-> ATP + oxaloacetate | intracellular | 4.1.1.49 | WIGMOR_0171 or MetaCyc_GJU3_171_MONOMER | -
GTP:oxaloacetate carboxy-lyase (adding GTP;phosphoenolpyruvate-forming) | H(+) + oxaloacetate + GTP <-> CO(2) + GDP(2-) + phosphoenolpyruvate | intracellular | 4.1.1.32 | WIGMOR_0171 or MetaCyc_GJU3_171_MONOMER | -
pyruvate:ferredoxin 2-oxidoreductase (CoA-acetylating) | H(+) + CO(2) + reduced ferredoxin + acetyl-CoA(4-) <-> CoA + oxidized ferredoxin + pyruvate | intracellular | 1.2.7.-, 1.2.7.1 | WIGMOR_0447 or WIGMOR_0448 or WIGMOR_0449 | -
2-oxoglutarate:ferredoxin oxidoreductase (decarboxylating) | 2 H(+) + CO(2) + 2 reduced ferredoxin + succinyl-CoA(5-) <-> CoA + 2 oxidized ferredoxin + 2-oxoglutarate | intracellular | 1.2.7.3 | WIGMOR_0343 or WIGMOR_0344 or WIGMOR_0449 | -
ITP:oxaloacetate carboxy-lyase (adding ITP; phosphoenolpyruvate-forming) | H(+) + CO(2) + phosphoenolpyruvate + IDP <-> ITP(3-) + oxaloacetate | intracellular | 4.1.1.32, 4.1.1.49 | WIGMOR_0171 | -
Succinate:CoA ligase (IDP-forming) | H(+) + phosphate + IDP + succinyl-CoA(5-) <-> CoA + succinate(2-) + ITP(3-) | intracellular | 6.2.1.4 | WIGMOR_0345 or WIGMOR_0346 | -
Succinate:CoA ligase (ADP-forming) | ADP + phosphate + succinyl-CoA(5-) <-> CoA + succinate(2-) + ATP | intracellular | 6.2.1.4, 6.2.1.5 | WIGMOR_0345 or WIGMOR_0346 | -
Succinate:CoA ligase (GDP-forming) | H(+) + CoA + succinate(2-) + GTP <-> GDP(2-) + phosphate + succinyl-CoA(5-) | intracellular | 6.2.1.4 | WIGMOR_0345 or WIGMOR_0346 | -
succinyl-CoA:enzyme N6-(dihydrolipoyl)lysine S-succinyltransferase | dihydrolipoylprotein + succinyl-CoA(5-) <-> CoA + [Dihydrolipoyllysine-residue succinyltransferase] S-succinyldihydrolipoyllysine | intracellular | 2.3.1.61 | WIGMOR_0344 or WIGMOR_0343 or WIGMOR_0449 | -
Succinate:ubiquinone oxidoreductase | succinate(2-) + Ubiquinone <-> Ubiquinol + fumarate(2-) | intracellular | 1.3.5.1 | WIGMOR_0339 or WIGMOR_0340 or WIGMOR_0341 or WIGMOR_0342 | -
(S)-malate hydro-lyase (fumarate-forming) | H2O + fumarate(2-) <-> (S)-malate | intracellular | 4.2.1.2 | WIGMOR_0426 or MetaCyc_GJU3_427_MONOMER | -
(S)-malate:NAD+ oxidoreductase | H(+) + NADH(2-) + oxaloacetate <-> NAD(+) + (S)-malate | intracellular | 1.1.1.299, 1.1.1.37, 1.1.1.38 | - | -
enzyme N6-(dihydrolipoyl)lysine:NAD+ oxidoreductase | H(+) + NADH(2-) + Enzyme N6-(lipoyl)lysine <-> dihydrolipoylprotein + NAD(+) | intracellular | 1.8.1.4 | WIGMOR_0449 or WIGMOR_0343 or WIGMOR_0344 or WIGMOR_0447 or WIGMOR_0448 | -
acetyl-CoA:enzyme N6-(dihydrolipoyl)lysine S-acetyltransferase | dihydrolipoylprotein + acetyl-CoA(4-) <-> CoA + [Dihydrolipoyllysine-residue acetyltransferase] S-acetyldihydrolipoyllysine | intracellular | 2.3.1.12 | WIGMOR_0448 or WIGMOR_0447 or WIGMOR_0449 | -
acetyl-CoA:oxaloacetate C-acetyltransferase (thioester-hydrolysing) | H2O + acetyl-CoA(4-) + oxaloacetate <-> H(+) + CoA + citrate | intracellular | 2.3.3.1, 2.3.3.3, 4.1.3.7 | - | -
citrate hydro-lyase (cis-aconitate-forming) | H2O + cis-aconitate(3-) <-> citrate | intracellular | 4.2.1.3, 4.2.1.4 | - | -